Pathway: Metabolic pathways - Capnocytophaga cynodegmi (part 4 of 5)
KEGG pathway ccyn01100
Organism: Capnocytophaga cynodegmi (Prokaryotes > Bacteria > Bacteroidota > Capnocytophaga)
Genes are placed on KEGG's reference pathway by orthology. The organism may not use every step.
Only part of this genome's gene assignments is listed here.

[Further reactions]
* Thiamin monophosphate <=> Thiamine. Thiamin monophosphate + H2O <=> Thiamine + Orthophosphate (R02135, EC 3.1.3.1, 3.1.3.100). Catalysed by alkaline phosphatase: CGC48_05655; ribosome biogenesis GTPase / thiamine phosphate phosphatase: rsgA (CGC48_08325).
* L-Threonine <=> 2-Oxobutanoate. L-Threonine <=> 2-Oxobutanoate + Ammonia (R00996, EC 4.3.1.19). Catalysed by threonine dehydratase: CGC48_07950.
* (Gal)1 (GlcNAc)2 (S)1 <=> (Gal)1 (GlcNAc)1 (S)1. G13074 + H2O <=> G01391 + N-Acetyl-D-glucosamine (R07809, EC 3.2.1.52). Catalysed by hexosaminidase: CGC48_00055, CGC48_03120, CGC48_04115, CGC48_04415, CGC48_04825, CGC48_05060.
* (Gal)1 (GlcNAc)2 (S)2 <=> (Gal)1 (GlcNAc)1 (S)1. G13073 + H2O <=> G01391 + N-Acetyl-D-glucosamine 6-sulfate (R07810, EC 3.2.1.52). Catalysed by hexosaminidase: CGC48_00055, CGC48_03120, CGC48_04115, CGC48_04415, CGC48_04825, CGC48_05060.
* 7,8-Dihydroneopterin 3'-triphosphate <=> 6-Pyruvoyltetrahydropterin. 7,8-Dihydroneopterin 3'-triphosphate <=> 6-Pyruvoyltetrahydropterin + Triphosphate (R04286, EC 4.2.3.12). Catalysed by 6-pyruvoyltetrahydropterin/6-carboxytetrahydropterin synthase: queD.
* Ammonia <=> L-Glutamine. ATP + L-Glutamate + Ammonia <=> ADP + Orthophosphate + L-Glutamine (R00253, EC 6.3.1.2). Catalysed by glutamine synthetase: CGC48_08050.
* (2R)-3-Sulfolactate <=> 3-Sulfopyruvate. (2R)-3-Sulfolactate + NAD+ <=> 3-Sulfopyruvate + NADH + H+ (R07136, EC 1.1.1.37). Catalysed by malate dehydrogenase: mdh.
* 4-Fumarylacetoacetate <=> Acetoacetate + Fumarate. Acetoacetate + Fumarate <=> 4-Fumarylacetoacetate + H2O (R01364, EC 3.7.1.2). Catalysed by fumarylacetoacetase: fahA (CGC48_01605).
* D-Galacturonate <=> D-Tagaturonate (R01983, EC 5.3.1.12). Catalysed by glucuronate isomerase: CGC48_04755.
* 1-Dephospho-KDO2-lipid A <=> 1-PEtN-KDO2-lipid A. Phosphatidylethanolamine + 1-Dephospho-KDO2-lipid A <=> Diacylglycerol + 1-PEtN-KDO2-lipid A (R12202, EC 2.7.8.43). Catalysed by lipid A ethanolaminephosphotransferase: CGC48_05880.
* L-Serine <=> Pyruvate. L-Serine <=> Pyruvate + Ammonia (R00220, EC 4.3.1.17, 4.3.1.19). Catalysed by L-serine dehydratase: CGC48_10090; threonine dehydratase: CGC48_07950.
* 8-Amino-7-(carboxyamino)nonanoate <=> Dethiobiotin. 8-Amino-7-(carboxyamino)nonanoate + ATP <=> Dethiobiotin + ADP + Orthophosphate (R12934, EC 6.3.3.3). Catalysed by dethiobiotin synthetase: bioD.
* UDP-2-acetamido-2-deoxy-alpha-D-ribo-hex-3-uluronate <=> UDP-2-acetamido-3-amino-2,3-dideoxy-alpha-D-glucuronate. UDP-2-acetamido-2-deoxy-alpha-D-ribo-hex-3-uluronate + L-Glutamate <=> UDP-2-acetamido-3-amino-2,3-dideoxy-alpha-D-glucuronate + 2-Oxoglutarate (R10141, EC 2.6.1.98). Catalysed by UDP-2-acetamido-2-deoxy-ribo-hexuluronate aminotransferase: CGC48_04875.
* Decaprenol phosphate + UDP-N-acetyl-D-glucosamine <=> GlcNAc-pyrophosphoryldecaprenol. UDP-N-acetyl-D-glucosamine + Decaprenol phosphate <=> UMP + GlcNAc-pyrophosphoryldecaprenol (R12075, EC 2.7.8.35). Catalysed by UDP-GlcNAc:undecaprenyl-phosphate/decaprenyl-phosphate GlcNAc-1-phosphate transferase: CGC48_06255.
* (S)-Malate <=> Pyruvate + CO2. (S)-Malate + NADP+ <=> Pyruvate + CO2 + NADPH + H+ (R00216, EC 1.1.1.40). Catalysed by malate dehydrogenase (oxaloacetate-decarboxylating)(NADP+): CGC48_06160.
* Sulfate <=> Adenylyl sulfate. ATP + Sulfate <=> Diphosphate + Adenylyl sulfate (R00529, EC 2.7.7.4). Catalysed by sulfate adenylyltransferase subunit 1: CGC48_08765; sulfate adenylyltransferase subunit 2: CGC48_08760.
* 3'-Phosphoadenylyl sulfate <=> Sulfite. Thioredoxin + 3'-Phosphoadenylyl sulfate <=> Thioredoxin disulfide + Sulfite + Adenosine 3',5'-bisphosphate (R02021, EC 1.8.4.8). Catalysed by phosphoadenosine phosphosulfate reductase: CGC48_08745.
* Sulfite <=> Hydrogen sulfide. Hydrogen sulfide + 3 NADP+ + 3 H2O <=> Sulfite + 3 NADPH + 3 H+ (R00858, EC 1.8.1.2). Catalysed by sulfite reductase (NADPH) flavoprotein alpha-component: CGC48_04915.
* 1-Acyl-sn-glycerol 3-phosphate <=> Phosphatidate. Phosphatidate + CoA <=> 1-Acyl-sn-glycerol 3-phosphate + Acyl-CoA (R02241, EC 2.3.1.51). Catalysed by 1-acyl-sn-glycerol-3-phosphate acyltransferase: CGC48_00935, CGC48_07740.
* L-Ornithine <=> L-Glutamate 5-semialdehyde. L-Ornithine + 2-Oxoglutarate <=> L-Glutamate 5-semialdehyde + L-Glutamate (R00667, EC 2.6.1.13). Catalysed by ornithine--oxo-acid transaminase: rocD (CGC48_07540).
* Succinate semialdehyde <=> Succinate. Succinate semialdehyde + NAD+ + H2O <=> Succinate + NADH + H+ (R00713, EC 1.2.1.16). Catalysed by succinate-semialdehyde dehydrogenase / glutarate-semialdehyde dehydrogenase: CGC48_03770.
* Succinate semialdehyde <=> Succinate. Succinate semialdehyde + NADP+ + H2O <=> Succinate + NADPH + H+ (R00714, EC 1.2.1.16, 1.2.1.79). Catalysed by succinate-semialdehyde dehydrogenase / glutarate-semialdehyde dehydrogenase: CGC48_03770.
* alpha-D-Glucose 6-phosphate <=> D-Glucose 1-phosphate. D-Glucose 1-phosphate <=> alpha-D-Glucose 6-phosphate (R00959, EC 5.4.2.2). Catalysed by phosphoglucomutase: CGC48_02860.
* L-Arogenate <=> L-Phenylalanine. L-Arogenate <=> L-Phenylalanine + H2O + CO2 (R00691, EC 4.2.1.51). Catalysed by prephenate dehydratase: CGC48_08640.
* L-Glutamate 5-semialdehyde <=> L-Glutamate. L-Glutamate 5-semialdehyde + NADP+ + H2O <=> L-Glutamate + NADPH + H+ (R13148, EC 1.2.1.88). Catalysed by 1-pyrroline-5-carboxylate dehydrogenase: pruA (CGC48_08160).
* Nitrite <=> Ammonia. Ammonia + 2 H2O + 6 Ferricytochrome c <=> Nitrite + 6 Ferrocytochrome c + 6 H+ (R05712, EC 1.7.2.2). Catalysed by nitrite reductase (cytochrome c-552): CGC48_11155; cytochrome c nitrite reductase small subunit: nrfH (CGC48_11150).
* Hexadecanoic acid <=> Palmitoyl-CoA. ATP + Hexadecanoic acid + CoA <=> AMP + Palmitoyl-CoA + Diphosphate (R01280, EC 6.2.1.3). Catalysed by long-chain-fatty-acid---CoA ligase: CGC48_01035, CGC48_10860.
* D-Ribose 5-phosphate <=> 5-Phospho-alpha-D-ribose 1-diphosphate. ATP + D-Ribose 5-phosphate <=> AMP + 5-Phospho-alpha-D-ribose 1-diphosphate (R01049, EC 2.7.6.1). Catalysed by ribose-phosphate pyrophosphokinase: CGC48_08425.
* 2-Oxoadipate <=> Glutaryl-CoA. 2-Oxoadipate + CoA + NAD+ <=> Glutaryl-CoA + CO2 + NADH + H+ (R01933, EC 1.2.1.-). Catalysed by dihydrolipoyl dehydrogenase: lpdA; 2-oxoglutarate dehydrogenase E2 component (dihydrolipoamide succinyltransferase): CGC48_03045, CGC48_03325.
* Malonyl-[acyl-carrier protein] + Hexadecanoyl-[acp] <=> 3-Oxostearoyl-[acp]. Hexadecanoyl-[acp] + Malonyl-[acyl-carrier protein] <=> 3-Oxostearoyl-[acp] + Acyl-carrier protein + CO2 (R07762, EC 2.3.1.179). Catalysed by 3-oxoacyl-[acyl-carrier-protein] synthase II: fabF, CGC48_05670.
* 3-Oxostearoyl-[acp] <=> (3R)-3-Hydroxyoctadecanoyl-[acyl-carrier protein]. 3-Oxostearoyl-[acp] + NADPH + H+ <=> (3R)-3-Hydroxyoctadecanoyl-[acyl-carrier protein] + NADP+ (R07763, EC 1.1.1.100). Catalysed by 3-oxoacyl-[acyl-carrier protein] reductase: fabG.
* (2E)-Octadecenoyl-[acp] <=> Octadecanoyl-[acyl-carrier protein]. (2E)-Octadecenoyl-[acp] + NADH + H+ <=> Octadecanoyl-[acyl-carrier protein] + NAD+ (R07765, EC 1.3.1.9). Catalysed by enoyl-[acyl-carrier protein] reductase I: CGC48_03745; enoyl-[acyl-carrier protein] reductase II: CGC48_08210.
* CoA <=> Acyl-carrier protein. CoA + Apo-[acyl-carrier protein] <=> Adenosine 3',5'-bisphosphate + Acyl-carrier protein (R01625, EC 2.7.8.-). Catalysed by 4'-phosphopantetheinyl transferase: CGC48_02560.
* Acyl-carrier protein <=> Pantetheine 4'-phosphate. Acyl-carrier protein + H2O <=> Pantetheine 4'-phosphate + Apo-[acyl-carrier protein] (R01623, EC 3.1.4.14). Catalysed by acyl carrier protein phosphodiesterase: CGC48_09565.
* Propanoyl-CoA <=> Propanoyl phosphate. Propanoyl-CoA + Orthophosphate <=> Propanoyl phosphate + CoA (R00921, EC 2.3.1.8). Catalysed by phosphate acetyltransferase: CGC48_01090.
* Propanoyl-CoA <=> 2-Methylacetoacetyl-CoA. Propanoyl-CoA + Acetyl-CoA <=> CoA + 2-Methylacetoacetyl-CoA (R00927, EC 2.3.1.16). Catalysed by acetyl-CoA acyltransferase: CGC48_01045.
* Fumarate <=> L-Aspartate. L-Aspartate <=> Fumarate + Ammonia (R00490, EC 4.3.1.1). Catalysed by aspartate ammonia-lyase: aspA (CGC48_05520).
* L-Glutamate <=> L-Glutamine. L-Glutamine + H2O <=> L-Glutamate + Ammonia (R00256, EC 6.3.5.5). Catalysed by carbamoyl-phosphate synthase large subunit: CGC48_02830, CGC48_07325; carbamoyl-phosphate synthase small subunit: CGC48_03175.
* L-Glutamate <=> D-Glutamate (R00260, EC 5.1.1.3). Catalysed by glutamate racemase: murI (CGC48_10310).
* L-Glutamate <=> (S)-1-Pyrroline-5-carboxylate. (S)-1-Pyrroline-5-carboxylate + NAD+ + 2 H2O <=> L-Glutamate + NADH + H+ (R00707, EC 1.2.1.88). Catalysed by 1-pyrroline-5-carboxylate dehydrogenase: pruA.
* 2-Oxoglutarate <=> L-Glutamate. L-Glutamate + NAD+ + H2O <=> 2-Oxoglutarate + Ammonia + NADH + H+ (R00243, EC 1.4.1.3). Catalysed by glutamate dehydrogenase (NAD(P)+): CGC48_00210.
* (4R)-4-Hydroxy-2-oxoglutarate <=> L-erythro-4-Hydroxyglutamate. L-erythro-4-Hydroxyglutamate + 2-Oxoglutarate <=> (4R)-4-Hydroxy-2-oxoglutarate + L-Glutamate (R05052, EC 2.6.1.1). Catalysed by aspartate aminotransferase: CGC48_00150, CGC48_09375.
* L-erythro-4-Hydroxyglutamate <=> L-1-Pyrroline-3-hydroxy-5-carboxylate. L-1-Pyrroline-3-hydroxy-5-carboxylate + NAD+ + 2 H2O <=> L-erythro-4-Hydroxyglutamate + NADH + H+ (R04444, EC 1.2.1.88). Catalysed by 1-pyrroline-5-carboxylate dehydrogenase: pruA.
* L-erythro-4-Hydroxyglutamate <=> L-1-Pyrroline-3-hydroxy-5-carboxylate. L-1-Pyrroline-3-hydroxy-5-carboxylate + NADP+ + 2 H2O <=> L-erythro-4-Hydroxyglutamate + NADPH + H+ (R04445, EC 1.2.1.88). Catalysed by 1-pyrroline-5-carboxylate dehydrogenase: pruA.
* L-erythro-4-Hydroxyglutamate <=> L-4-Hydroxyglutamate semialdehyde. L-erythro-4-Hydroxyglutamate + NADH + H+ <=> L-4-Hydroxyglutamate semialdehyde + NAD+ + H2O (R05051, EC 1.2.1.88). Catalysed by 1-pyrroline-5-carboxylate dehydrogenase: pruA.
* Glycine <=> L-2-Amino-3-oxobutanoic acid. Acetyl-CoA + Glycine <=> CoA + L-2-Amino-3-oxobutanoic acid (R00371, EC 2.3.1.29). Catalysed by glycine C-acetyltransferase: CGC48_01960, kbl (CGC48_07725).
* Pyruvate <=> Acetyl-CoA. Pyruvate + CoA + NAD+ <=> Acetyl-CoA + CO2 + NADH + H+ (R00209, EC 1.2.1.104). Catalysed by pyruvate dehydrogenase E1 component subunit alpha: pdhA (CGC48_10845); pyruvate dehydrogenase E1 component subunit beta: CGC48_02555; dihydrolipoyl dehydrogenase: lpdA; pyruvate dehydrogenase E2 component (dihydrolipoyllysine-residue acetyltransferase): CGC48_10850.
* Pyruvate <=> L-Cysteine. L-Cysteine + H2O <=> Hydrogen sulfide + Pyruvate + Ammonia (R00782, EC 4.4.1.13). Catalysed by cysteine-S-conjugate beta-lyase: CGC48_10055.
* L-Cystine <=> Thiocysteine. L-Cystine + H2O <=> Pyruvate + Ammonia + Thiocysteine (R02408, EC 4.4.1.13). Catalysed by cysteine-S-conjugate beta-lyase: CGC48_10055.
* L-Cysteate <=> 3-Sulfopyruvate. L-Cysteate + 2-Oxoglutarate <=> 3-Sulfopyruvate + L-Glutamate (R02433, EC 2.6.1.1). Catalysed by aspartate aminotransferase: CGC48_00150, CGC48_09375.
* D-Alanine <=> D-Alanyl-D-alanine. ATP + 2 D-Alanine <=> ADP + Orthophosphate + D-Alanyl-D-alanine (R01150, EC 6.3.2.4). Catalysed by D-alanine-D-alanine ligase: CGC48_11420.
* 3-Sulfinylpyruvate <=> 3-Sulfino-L-alanine. 3-Sulfino-L-alanine + 2-Oxoglutarate <=> 3-Sulfinylpyruvate + L-Glutamate (R02619, EC 2.6.1.1). Catalysed by aspartate aminotransferase: CGC48_00150, CGC48_09375.
* L-Cysteine + [Enzyme]-cysteine <=> [Enzyme]-S-sulfanylcysteine. [Enzyme]-cysteine + L-Cysteine <=> [Enzyme]-S-sulfanylcysteine + L-Alanine (R07460, EC 2.8.1.7). Catalysed by cysteine desulfurase: CGC48_10600.
* Mercaptopyruvate <=> L-Cysteine. L-Cysteine + 2-Oxoglutarate <=> Mercaptopyruvate + Glutamate (R00896, EC 2.6.1.1). Catalysed by aspartate aminotransferase: CGC48_00150, CGC48_09375.
* Phosphoenolpyruvate <=> Pyruvate. Nucleoside triphosphate + Pyruvate <=> NDP + Phosphoenolpyruvate (R02320, EC 2.7.1.40). Catalysed by pyruvate kinase: pyk.
* 2-Oxoglutarate <=> Succinyl-CoA. 2-Oxoglutarate + CoA + NAD+ <=> Succinyl-CoA + CO2 + NADH + H+ (R08549, EC 1.2.1.105). Catalysed by 2-oxoglutarate dehydrogenase E1 component: CGC48_03310; dihydrolipoyl dehydrogenase: lpdA; 2-oxoglutarate dehydrogenase E2 component (dihydrolipoamide succinyltransferase): CGC48_03045, CGC48_03325.
* (9Z,12Z,15Z)-Octadecatrienoic acid <=> Phosphatidylcholine. Phosphatidylcholine + H2O <=> 1-Acyl-sn-glycero-3-phosphocholine + (9Z,12Z,15Z)-Octadecatrienoic acid (R07859, EC 3.1.1.4). Catalysed by phospholipase A1/A2: CGC48_06750.
* (9Z,12Z,15Z)-Octadecatrienoic acid <=> Phosphatidylcholine. Phosphatidylcholine + H2O <=> 2-Acyl-sn-glycero-3-phosphocholine + (9Z,12Z,15Z)-Octadecatrienoic acid (R07860, EC 3.1.1.32). Catalysed by phospholipase A1/A2: CGC48_06750.
* Mandelonitrile <=> Prunasin. Prunasin + H2O <=> Mandelonitrile + D-Glucose (R02558, EC 3.2.1.21). Catalysed by beta-glucosidase: CGC48_04600, CGC48_06530.
* Prunasin <=> Amygdalin. Prunasin + D-Glucose <=> Amygdalin + H2O (R02985, EC 3.2.1.21). Catalysed by beta-glucosidase: CGC48_04600, CGC48_06530.
* Quercetin <=> Isoquercitrin. Isoquercitrin + H2O <=> Quercetin + beta-D-Glucose (R13065, EC 3.2.1.21). Catalysed by beta-glucosidase: CGC48_04600, CGC48_06530.
* Itaconate <=> Itaconyl-CoA. ATP + Itaconate + CoA <=> ADP + Orthophosphate + Itaconyl-CoA (R02404, EC 6.2.1.5). Catalysed by succinyl-CoA synthetase alpha subunit: CGC48_01940; succinyl-CoA synthetase beta subunit: CGC48_10280.
* Glycerone phosphate <=> Methylglyoxal. Glycerone phosphate <=> Methylglyoxal + Orthophosphate (R01016, EC 4.2.3.3). Catalysed by methylglyoxal synthase: CGC48_09255.
* GTP <=> Guanosine 3'-diphosphate 5'-triphosphate. ATP + GTP <=> AMP + Guanosine 3'-diphosphate 5'-triphosphate (R00429, EC 2.7.6.5). Catalysed by GTP diphosphokinase / guanosine-3',5'-bis(diphosphate) 3'-diphosphatase: CGC48_11625.
* Guanosine 3'-diphosphate 5'-triphosphate <=> Guanosine 3',5'-bis(diphosphate). Guanosine 3'-diphosphate 5'-triphosphate + H2O <=> Guanosine 3',5'-bis(diphosphate) + Orthophosphate (R03409, EC 3.6.1.11, 3.6.1.40). Catalysed by exopolyphosphatase / guanosine-5'-triphosphate,3'-diphosphate pyrophosphatase: CGC48_09260.
* Guanosine 3',5'-bis(diphosphate) <=> GDP. Guanosine 3',5'-bis(diphosphate) + H2O <=> GDP + Diphosphate (R00336, EC 3.1.7.2). Catalysed by GTP diphosphokinase / guanosine-3',5'-bis(diphosphate) 3'-diphosphatase: CGC48_11625.
* GDP <=> GTP. GTP + Pyruvate <=> GDP + Phosphoenolpyruvate (R00430, EC 2.7.1.40). Catalysed by pyruvate kinase: pyk.
* GTP <=> 3',5'-Cyclic GMP. GTP <=> 3',5'-Cyclic GMP + Diphosphate (R00434, EC 4.6.1.1). Catalysed by adenylate cyclase: CGC48_06655.
* Xanthosine 5'-phosphate <=> Xanthosine. Xanthosine 5'-phosphate + H2O <=> Xanthosine + Orthophosphate (R02719, EC 3.1.3.5). Catalysed by 5'-nucleotidase: CGC48_02585; 5'/3'-nucleotidase: CGC48_02380.
* Xanthosine <=> Xanthine. Xanthosine + Orthophosphate <=> Xanthine + alpha-D-Ribose 1-phosphate (R02297, EC 2.4.2.1). Catalysed by purine-nucleoside phosphorylase: CGC48_09985.
* dGTP <=> dGMP. dGTP + H2O <=> dGMP + Diphosphate (R01855, EC 3.6.1.-). Catalysed by XTP/dITP diphosphohydrolase: CGC48_11195.
* dGTP <=> Deoxyguanosine. dGTP + H2O <=> Deoxyguanosine + Triphosphate (R01856, EC 3.1.5.1). Catalysed by dGTPase: CGC48_03735.
* Deoxyguanosine <=> dGMP. dGMP + H2O <=> Deoxyguanosine + Orthophosphate (R01968, EC 3.1.3.5). Catalysed by 5'-nucleotidase: CGC48_02585; 5'/3'-nucleotidase: CGC48_02380.
* Deoxyguanosine <=> Guanine. Deoxyguanosine + Orthophosphate <=> Guanine + 2-Deoxy-D-ribose 1-phosphate (R01969, EC 2.4.2.1). Catalysed by purine-nucleoside phosphorylase: CGC48_09985.
* GTP <=> dGTP. GTP + Formate <=> dGTP + CO2 + H2O (R11633, EC 1.1.98.6). Catalysed by ribonucleoside-triphosphate reductase (formate): nrdD (CGC48_05515).
* Dihydrofolate <=> Folate. Dihydrofolate + NAD+ <=> Folate + NADH + H+ (R02235, EC 1.5.1.3). Catalysed by dihydrofolate reductase: CGC48_08850.
* Folate <=> Tetrahydrofolate. Tetrahydrofolate + 2 NAD+ <=> Folate + 2 NADH + 2 H+ (R00937, EC 1.5.1.3). Catalysed by dihydrofolate reductase: CGC48_08850.
* Folinic acid <=> 5,10-Methenyltetrahydrofolate. ATP + Folinic acid + H+ <=> ADP + Orthophosphate + 5,10-Methenyltetrahydrofolate (R02301, EC 6.3.3.2). Catalysed by 5-formyltetrahydrofolate cyclo-ligase: CGC48_08410.
* Tetrahydrofolate <=> 5,10-Methenyltetrahydrofolate. 5'-Phosphoribosylglycinamide + 5,10-Methenyltetrahydrofolate + H2O <=> 5'-Phosphoribosyl-N-formylglycinamide + Tetrahydrofolate (R04326, EC 2.1.2.2). Catalysed by phosphoribosylglycinamide formyltransferase 1: CGC48_06070.
* Folate <=> Tetrahydrofolate. Tetrahydrofolate + 2 NADP+ <=> Folate + 2 NADPH + 2 H+ (R00940, EC 1.5.1.3). Catalysed by dihydrofolate reductase: CGC48_08850.
* Dihydrofolate <=> Folate. Dihydrofolate + NADP+ <=> Folate + NADPH + H+ (R02236, EC 1.5.1.3). Catalysed by dihydrofolate reductase: CGC48_08850.
* L-Methionine <=> Methanethiol. O-Acetyl-L-homoserine + Methanethiol <=> L-Methionine + Acetate (R00651, EC 2.5.1.49). Catalysed by O-acetylhomoserine (thiol)-lyase: CGC48_08615.
* Thiosulfate <=> Sulfite. Thiosulfate + Cyanide ion <=> Sulfite + Thiocyanate (R01931, EC 2.8.1.1). Catalysed by thiosulfate sulfurtransferase: CGC48_01125, CGC48_08815.
* Adenosine <=> Adenine. Adenosine + Orthophosphate <=> Adenine + alpha-D-Ribose 1-phosphate (R01561, EC 2.4.2.1). Catalysed by purine-nucleoside phosphorylase: CGC48_09985.
* AMP <=> Adenine. AMP + Diphosphate <=> Adenine + 5-Phospho-alpha-D-ribose 1-diphosphate (R00190, EC 2.4.2.7). Catalysed by adenine phosphoribosyltransferase: CGC48_07855.
* ATP <=> 3',5'-Cyclic AMP. ATP <=> 3',5'-Cyclic AMP + Diphosphate (R00089, EC 4.6.1.1). Catalysed by adenylate cyclase: CGC48_06655.
* dATP <=> dADP. dATP + Pyruvate <=> dADP + Phosphoenolpyruvate (R01138, EC 2.7.1.40). Catalysed by pyruvate kinase: pyk.
* dADP <=> dAMP. ATP + dAMP <=> ADP + dADP (R01547, EC 2.7.4.3). Catalysed by adenylate kinase: CGC48_04850, CGC48_05945.
* dAMP <=> Deoxyadenosine. dAMP + H2O <=> Deoxyadenosine + Orthophosphate (R02088, EC 3.1.3.5). Catalysed by 5'-nucleotidase: CGC48_02585; 5'/3'-nucleotidase: CGC48_02380.
* Deoxyadenosine <=> Adenine. Deoxyadenosine + Orthophosphate <=> Adenine + 2-Deoxy-D-ribose 1-phosphate (R02557, EC 2.4.2.1). Catalysed by purine-nucleoside phosphorylase: CGC48_09985.
* dAMP <=> Deoxyadenosine. ATP + Deoxyadenosine <=> ADP + dAMP (R02089, EC 2.7.1.76). Catalysed by deoxyadenosine/deoxycytidine kinase: CGC48_00555.
* ATP <=> dATP. ATP + Formate <=> dATP + CO2 + H2O (R11634, EC 1.1.98.6). Catalysed by ribonucleoside-triphosphate reductase (formate): nrdD.
* L-Methionine <=> L-Methionine S-oxide. L-Methionine + Thioredoxin disulfide + H2O <=> L-Methionine S-oxide + Thioredoxin (R02025, EC 1.8.4.14). Catalysed by L-methionine (R)-S-oxide reductase: CGC48_08540.
* 1-(5'-Phosphoribosyl)-5-amino-4-imidazolecarboxamide <=> 5-Amino-4-imidazolecarboxyamide. 1-(5'-Phosphoribosyl)-5-amino-4-imidazolecarboxamide + Diphosphate <=> 5-Amino-4-imidazolecarboxyamide + 5-Phospho-alpha-D-ribose 1-diphosphate (R04378, EC 2.4.2.7). Catalysed by adenine phosphoribosyltransferase: CGC48_07855.
* Hypoxanthine <=> Deoxyinosine. Deoxyinosine + Orthophosphate <=> Hypoxanthine + 2-Deoxy-D-ribose 1-phosphate (R02748, EC 2.4.2.1). Catalysed by purine-nucleoside phosphorylase: CGC48_09985.
* D-Fructose <=> D-Fructose 6-phosphate. ATP + D-Fructose <=> ADP + D-Fructose 6-phosphate (R00760, EC 2.7.1.4). Catalysed by fructokinase: CGC48_02720, CGC48_03545.
* D-Fructose 1-phosphate <=> Glycerone phosphate. D-Fructose 1-phosphate <=> Glycerone phosphate + D-Glyceraldehyde (R02568, EC 4.1.2.13). Catalysed by fructose-bisphosphate aldolase, class II: CGC48_00435.
* alpha-D-Glucose <=> beta-D-Glucose (R01602, EC 5.1.3.3). Catalysed by aldose 1-epimerase: CGC48_10565.
* alpha-D-Glucose <=> Dextrin. Dextrin + H2O <=> D-Glucose + Dextrin (R01791, EC 3.2.1.3). Catalysed by glucan 1,4-alpha-glucosidase: CGC48_01065, CGC48_08595.
* CTP <=> CMP. CTP + H2O <=> CMP + Diphosphate (R00515, EC 3.6.1.-). Catalysed by nucleoside triphosphate pyrophosphatase: maf (CGC48_08840).
* CMP <=> Cytidine. CMP + H2O <=> Cytidine + Orthophosphate (R00511, EC 3.1.3.5). Catalysed by 5'-nucleotidase: CGC48_02585; 5'/3'-nucleotidase: CGC48_02380.
* Cytidine <=> Uridine. Cytidine + H2O <=> Uridine + Ammonia (R01878, EC 3.5.4.5). Catalysed by cytidine deaminase: cdd (CGC48_02620).
* CMP <=> Cytidine. ATP + Cytidine <=> ADP + CMP (R00513, EC 2.7.1.48). Catalysed by uridine kinase: CGC48_10585.
* CMP <=> Cytidine. UTP + Cytidine <=> UDP + CMP (R00516). Catalysed by uridine kinase: CGC48_10585.
* CMP <=> Cytidine. GTP + Cytidine <=> GDP + CMP (R00517, EC 2.7.1.48). Catalysed by uridine kinase: CGC48_10585.
* CMP <=> Cytidine. dATP + Cytidine <=> dADP + CMP (R01548). Catalysed by uridine kinase: CGC48_10585.
* CMP <=> Cytidine. dGTP + Cytidine <=> dGDP + CMP (R02091). Catalysed by uridine kinase: CGC48_10585.
* CMP <=> Cytidine. dCTP + Cytidine <=> dCDP + CMP (R02371). Catalysed by uridine kinase: CGC48_10585.
* CMP <=> Cytidine. dUTP + Cytidine <=> dUDP + CMP (R02372). Catalysed by uridine kinase: CGC48_10585.
* CDP <=> CMP. ATP + CMP <=> ADP + CDP (R00512, EC 2.7.4.25). Catalysed by CMP/dCMP kinase: CGC48_03185.
* dUMP <=> dCMP. dCMP + H2O <=> dUMP + Ammonia (R01663, EC 3.5.4.12). Catalysed by dCMP deaminase: CGC48_01850.
* dUTP <=> UTP. UTP + Formate <=> dUTP + CO2 + H2O (R11635, EC 1.1.98.6). Catalysed by ribonucleoside-triphosphate reductase (formate): nrdD.
* CTP <=> dCTP. CTP + Formate <=> dCTP + CO2 + H2O (R11636, EC 1.1.98.6). Catalysed by ribonucleoside-triphosphate reductase (formate): nrdD.
* L-Serine <=> Dehydroalanine. L-Serine <=> Dehydroalanine + H2O (R00590, EC 4.3.1.17). Catalysed by L-serine dehydratase: CGC48_10090.
* L-Serine <=> L-Cysteine. L-Serine + Hydrogen sulfide <=> L-Cysteine + H2O (R00891, EC 4.2.1.22). Catalysed by cystathionine beta-synthase: CGC48_01945.
* L-Serine <=> 5,10-Methylenetetrahydromethanopterin. L-Serine + 5,6,7,8-Tetrahydromethanopterin <=> 5,10-Methylenetetrahydromethanopterin + Glycine + H2O (R09099, EC 2.1.2.1). Catalysed by glycine hydroxymethyltransferase: glyA.
* N-Acetyl-D-glucosamine <=> N-Acetyl-D-mannosamine (R01207, EC 5.1.3.8). Catalysed by N-acylglucosamine 2-epimerase: CGC48_07790.
* Chitobiose <=> N-Acetyl-D-glucosamine. Chitobiose + H2O <=> 2 N-Acetyl-D-glucosamine (R00022, EC 3.2.1.52). Catalysed by beta-N-acetylhexosaminidase: CGC48_01690; hexosaminidase: CGC48_00055, CGC48_03120, CGC48_04115, CGC48_04415, CGC48_04825, CGC48_05060.
* Uroporphyrinogen I <=> Coproporphyrinogen I. Uroporphyrinogen I <=> Coproporphyrinogen I + 4 CO2 (R04972, EC 4.1.1.37). Catalysed by uroporphyrinogen decarboxylase: hemE.
* alpha-D-Ribose 1-phosphate <=> D-Ribose 5-phosphate (R01057, EC 5.4.2.2). Catalysed by phosphoglucomutase: CGC48_02860.
* UMP <=> UTP. UTP + H2O <=> UMP + Diphosphate (R00662, EC 3.6.1.-). Catalysed by nucleoside triphosphate pyrophosphatase: maf.
* UMP <=> Uridine. UMP + H2O <=> Uridine + Orthophosphate (R00963, EC 3.1.3.5). Catalysed by 5'-nucleotidase: CGC48_02585; 5'/3'-nucleotidase: CGC48_02380.
* UMP <=> Uracil. UMP + Diphosphate <=> Uracil + 5-Phospho-alpha-D-ribose 1-diphosphate (R00966, EC 2.4.2.9). Catalysed by uracil phosphoribosyltransferase: CGC48_08780; pyrimidine operon attenuation protein / uracil phosphoribosyltransferase: CGC48_08370, CGC48_11350.
* UMP <=> Uridine. UTP + Uridine <=> UDP + UMP (R00967). Catalysed by uridine kinase: CGC48_10585.
* UMP <=> Uridine. GTP + Uridine <=> GDP + UMP (R00968, EC 2.7.1.48). Catalysed by uridine kinase: CGC48_10585.
* UMP <=> Uridine. ITP + Uridine <=> IDP + UMP (R00970). Catalysed by uridine kinase: CGC48_10585.
* UMP <=> Uridine. dGTP + Uridine <=> dGDP + UMP (R01880). Catalysed by uridine kinase: CGC48_10585.
* UMP <=> Uridine. dTTP + Uridine <=> dTDP + UMP (R02097). Catalysed by uridine kinase: CGC48_10585.
* UMP <=> Uridine. dCTP + Uridine <=> dCDP + UMP (R02327). Catalysed by uridine kinase: CGC48_10585.
* UMP <=> Uridine. dUTP + Uridine <=> dUDP + UMP (R02332). Catalysed by uridine kinase: CGC48_10585.
* Thiamin diphosphate <=> Thiamin monophosphate. Thiamin diphosphate + H2O <=> Thiamin monophosphate + Orthophosphate (R00615, EC 3.6.1.-). Catalysed by ribosome biogenesis GTPase / thiamine phosphate phosphatase: rsgA.
* Thiamin diphosphate <=> Thiamin triphosphate. Thiamin diphosphate + ADP <=> Thiamin triphosphate + AMP (R11319, EC 2.7.4.3). Catalysed by adenylate kinase: CGC48_04850, CGC48_05945.
* 2-Polyprenyl-6-methoxy-1,4-benzoquinone <=> 2-Polyprenyl-3-methyl-6-methoxy-1,4-benzoquinone. 2-Polyprenyl-6-methoxy-1,4-benzoquinone + S-Adenosyl-L-methionine <=> 2-Polyprenyl-3-methyl-6-methoxy-1,4-benzoquinone + S-Adenosyl-L-homocysteine (R08774). Catalysed by demethylmenaquinone methyltransferase / 2-methoxy-6-polyprenyl-1,4-benzoquinol methylase: CGC48_08865.
* Links Ubiquinol and Ubiquinone. 2 Ubiquinol + Oxygen + 4 H+ <=> 2 Ubiquinone + 2 H2O + 4 H+ (R11325, EC 7.1.1.7). Catalysed by cytochrome bd ubiquinol oxidase subunit I: CGC48_10775; cytochrome bd ubiquinol oxidase subunit II: cydB (CGC48_10780).
* meso-2,6-Diaminoheptanedioate <=> UDP-N-acetylmuramoyl-L-alanyl-gamma-D-glutamyl-meso-2,6-diaminopimelate. ATP + UDP-N-acetylmuramoyl-L-alanyl-D-glutamate + meso-2,6-Diaminoheptanedioate <=> ADP + Orthophosphate + UDP-N-acetylmuramoyl-L-alanyl-gamma-D-glutamyl-meso-2,6-diaminopimelate (R02788, EC 6.3.2.13). Catalysed by UDP-N-acetylmuramoyl-L-alanyl-D-glutamate--2,6-diaminopimelate ligase: CGC48_04255.
* UDP-N-acetylmuramoyl-L-alanyl-gamma-D-glutamyl-meso-2,6-diaminopimelate <=> UDP-N-acetylmuramoyl-L-alanyl-D-glutamyl-6-carboxy-L-lysyl-D-alanyl-D-alanine. ATP + UDP-N-acetylmuramoyl-L-alanyl-gamma-D-glutamyl-meso-2,6-diaminopimelate + D-Alanyl-D-alanine <=> ADP + Orthophosphate + UDP-N-acetylmuramoyl-L-alanyl-D-glutamyl-6-carboxy-L-lysyl-D-alanyl-D-alanine (R04617, EC 6.3.2.10). Catalysed by UDP-N-acetylmuramoyl-tripeptide--D-alanyl-D-alanine ligase: CGC48_06680.
* UDP-N-acetylmuramoyl-L-alanyl-D-glutamyl-6-carboxy-L-lysyl-D-alanyl-D-alanine <=> Undecaprenyl-diphospho-N-acetylmuramoyl-L-alanyl-D-glutamyl-meso-2,6-diaminopimeloyl-D-alanyl-D-alanine. UDP-N-acetylmuramoyl-L-alanyl-D-glutamyl-6-carboxy-L-lysyl-D-alanyl-D-alanine + di-trans,poly-cis-Undecaprenyl phosphate <=> UMP + Undecaprenyl-diphospho-N-acetylmuramoyl-L-alanyl-D-glutamyl-meso-2,6-diaminopimeloyl-D-alanyl-D-alanine (R05630, EC 2.7.8.13). Catalysed by phospho-N-acetylmuramoyl-pentapeptide-transferase: CGC48_04280.
* Undecaprenyl-diphospho-N-acetylmuramoyl-L-alanyl-D-glutamyl-meso-2,6-diaminopimeloyl-D-alanyl-D-alanine <=> Undecaprenyl-diphospho-N-acetylmuramoyl-(N-acetylglucosamine)-L-alanyl-D-glutamyl-meso-2,6-diaminopimeloyl-D-alanyl-D-alanine. Undecaprenyl-diphospho-N-acetylmuramoyl-L-alanyl-D-glutamyl-meso-2,6-diaminopimeloyl-D-alanyl-D-alanine + UDP-N-acetyl-alpha-D-glucosamine <=> Undecaprenyl-diphospho-N-acetylmuramoyl-(N-acetylglucosamine)-L-alanyl-D-glutamyl-meso-2,6-diaminopimeloyl-D-alanyl-D-alanine + UDP (R05032, EC 2.4.1.227). Catalysed by UDP-N-acetylglucosamine--N-acetylmuramyl-(pentapeptide) pyrophosphoryl-undecaprenol N-acetylglucosamine transferase: murG (CGC48_04305).
* Cellobiose <=> D-Glucose. Cellobiose + H2O <=> 2 D-Glucose (R00306, EC 3.2.1.21). Catalysed by beta-glucosidase: CGC48_04600, CGC48_06530.
* Cellodextrin <=> Cellobiose. Cellodextrin + (n-2) H2O <=> (n-2) D-Glucose + Cellobiose (R02887, EC 3.2.1.21). Catalysed by beta-glucosidase: CGC48_04600, CGC48_06530.
* beta-D-Glucoside <=> D-Glucose. beta-D-Glucoside + H2O <=> D-Glucose + ROH (R03527, EC 3.2.1.21). Catalysed by beta-glucosidase: CGC48_04600, CGC48_06530.
* L-Xylulose 1-phosphate <=> Glycolaldehyde. L-Xylulose 1-phosphate <=> Glycerone phosphate + Glycolaldehyde (R01785, EC 4.1.2.19). Catalysed by rhamnulose-1-phosphate aldolase: CGC48_07880.
